Transport, extracellular in Staphylococcus aureus subsp aureus 21201 (part 2 of 2)
Subsystem of AGORA2 Staphylococcus aureus subsp aureus 21201, a genome-scale metabolic model of Staphylococcus aureus subsp aureus 21201, version 2.01. It holds 201 reactions and 143 genes.

92. Glycyl-L-tyrosine transport via ABC system
   ATP [cytosol] + Glycyl-L-tyrosine [extracellular space] + H2O [cytosol] → ADP [cytosol] + Glycyl-L-tyrosine [cytosol] + H+ [cytosol] + phosphate [cytosol]
   Genes: (SA21201_RS08675 or SA21201_RS08695) or (SA21201_RS08665 or SA21201_RS08705) or (SA21201_RS08700 or SA21201_RS08680) or SA21201_RS06095 or (SA21201_RS12650 or SA21201_RS08690 or SA21201_RS08685)
   MetaNetX MNXR29611

93. Glycine Reversible Transport via Proton Symport
   Glycine [extracellular space] + H+ [extracellular space] ⇌ Glycine [cytosol] + H+ [cytosol]
   Genes: 904731.3.2218_7.peg or 904731.3.484_7.peg
   MetaNetX MNXR100368

94. H2O Transport via Diffusion
   H2O [extracellular space] ⇌ H2O [cytosol]
   MetaNetX MNXR98641

95. h2s transport (diffusion)
   Hydrogen sulfide [extracellular space] ⇌ Hydrogen sulfide [cytosol]
   MetaNetX MNXR31666

96. Heme transport via ABC system, EC 3.6.3.41
   ATP [cytosol] + H2O [cytosol] + Protoheme [extracellular space] → ADP [cytosol] + H+ [cytosol] + Protoheme [cytosol] + phosphate [cytosol]
   Genes: SA21201_RS06960 and (SA21201_RS06950 or SA21201_RS13275 or SA21201_RS08455) and SA21201_RS06955
   MetaNetX MNXR76153

97. Mercury (Hg+2) ABC transporter
   ATP [cytosol] + H2O [cytosol] + Hg2+ [cytosol] → ADP [cytosol] + H+ [cytosol] + Hg2+ [extracellular space] + phosphate [cytosol]
   Genes: SA21201_RS07525
   MetaNetX MNXR2956

98. Transport of L-Histidine by Y+ Transporter
   L-histidine [cytosol] ⇌ L-histidine [extracellular space]
   Genes: 904731.3.363_16.peg

99. L-isoleucine reversible transport via proton symport
   H+ [extracellular space] + L-isoleucine [extracellular space] ⇌ H+ [cytosol] + L-isoleucine [cytosol]
   Genes: SA21201_RS12910 or SA21201_RS12290
   MetaNetX MNXR3095

100. Transport of L-Isoleucine  via Sodium Symport
   L-isoleucine [extracellular space] + Sodium [extracellular space] → L-isoleucine [cytosol] + Sodium [cytosol]
   Genes: 904731.3.1682_27.peg or 904731.3.641_27.peg
   MetaNetX MNXR100823

101. Inosine Transport in via Proton Symport, Reversible
   H+ [extracellular space] + Inosine [extracellular space] ⇌ H+ [cytosol] + Inosine [cytosol]
   Genes: SA21201_RS10960
   MetaNetX MNXR100850

102. Lactose transport via PEP:Pyr PTS, EC 2.8.3.1
   Lactose [extracellular space] + Phosphoenolpyruvate [cytosol] → Lactose 6-phosphate [cytosol] + Pyruvate [cytosol]
   Genes: SA21201_RS09055 or SA21201_RS09060 or SA21201_RS09055
   MetaNetX MNXR3198

103. L-leucine reversible transport via proton symport
   H+ [extracellular space] + L-leucine [extracellular space] ⇌ H+ [cytosol] + L-leucine [cytosol]
   Genes: SA21201_RS12290 or SA21201_RS12910
   MetaNetX MNXR3223

104. Transport of L-Leucine via Sodium Symport
   L-leucine [extracellular space] + Sodium [extracellular space] → L-leucine [cytosol] + Sodium [cytosol]
   Genes: 904731.3.1682_27.peg or 904731.3.641_27.peg
   MetaNetX MNXR101056

105. L-Lactate Reversible Transport via Proton Symport
   H+ [extracellular space] + L-lactate [extracellular space] ⇌ H+ [cytosol] + L-lactate [cytosol]
   Genes: SA21201_RS13300 or SA21201_RS05525
   MetaNetX MNXR101277

106. na1[c]/malate symporter
   L-malate [extracellular space] + Sodium [extracellular space] ⇌ L-malate [cytosol] + Sodium [cytosol]
   Genes: SA21201_RS13675
   MetaNetX MNXR27594

107. L-malate reversible transport via proton symport
   H+ [extracellular space] + L-malate [extracellular space] ⇌ H+ [cytosol] + L-malate [cytosol]
   Genes: SA21201_RS13675
   MetaNetX MNXR3409

108. maltohexaose transport via ABC system
   ATP [cytosol] + H2O [cytosol] + Maltohexaose [extracellular space] → ADP [cytosol] + H+ [cytosol] + Maltohexaose [cytosol] + phosphate [cytosol]
   Genes: SA21201_RS12765 or SA21201_RS12760 or SA21201_RS12775 or SA21201_RS12770
   MetaNetX MNXR55687

109. Maltotriose transport via ABC system, EC 3.6.3
   ATP [cytosol] + H2O [cytosol] + maltotriose [extracellular space] → ADP [cytosol] + H+ [cytosol] + maltotriose [cytosol] + phosphate [cytosol]
   Genes: SA21201_RS12760 and SA21201_RS12765 and SA21201_RS12770 and SA21201_RS12775
   MetaNetX MNXR55689

110. maltose transport via ABC system, EC 3.6.3.19
   ATP [cytosol] + H2O [cytosol] + Maltose [extracellular space] → ADP [cytosol] + H+ [cytosol] + Maltose [cytosol] + phosphate [cytosol]
   Genes: SA21201_RS12775 or SA21201_RS12775 or (SA21201_RS12760 and SA21201_RS12765 and SA21201_RS12770)
   MetaNetX MNXR3403

111. maltose transport via PEP:Pyr PTS
   Maltose [extracellular space] + Phosphoenolpyruvate [cytosol] → Maltose 6-phosphate [cytosol] + Pyruvate [cytosol]
   Genes: SA21201_RS12615 and unknown gene and SA21201_RS14480 and SA21201_RS12615
   MetaNetX MNXR3404

112. Mannose-6-phosphate transport via phosphate antiport
   D-Mannose 6-phosphate [extracellular space] + 2 phosphate [cytosol] → D-Mannose 6-phosphate [cytosol] + 2 phosphate [extracellular space]
   Genes: SA21201_RS12735
   MetaNetX MNXR3419

113. mannose transport via ABC transporter
   ATP [cytosol] + H2O [cytosol] + D-Mannose [extracellular space] → ADP [cytosol] + H+ [cytosol] + D-Mannose [cytosol] + phosphate [cytosol]

114. D-mannose transport via PEP:Pyr PTS
   D-Mannose [extracellular space] + Phosphoenolpyruvate [cytosol] → D-Mannose 6-phosphate [cytosol] + Pyruvate [cytosol]
   Genes: unknown gene and SA21201_RS13930 and SA21201_RS14480 and SA21201_RS13930 and SA21201_RS13930
   MetaNetX MNXR3429

115. L-methionyl-L-alanine transport via ABC system
   ATP [cytosol] + H2O [cytosol] + L-methionyl-L-alanine [extracellular space] → ADP [cytosol] + H+ [cytosol] + L-methionyl-L-alanine [cytosol] + phosphate [cytosol]
   Genes: (SA21201_RS08695 or SA21201_RS08675) or (SA21201_RS08705 or SA21201_RS08665) or (SA21201_RS08680 or SA21201_RS08700) or SA21201_RS06095 or (SA21201_RS08690 or SA21201_RS08685 or SA21201_RS12650)
   MetaNetX MNXR79907

116. D-methionine transport via ABC system
   ATP [cytosol] + H2O [cytosol] + D-Methionine [extracellular space] → ADP [cytosol] + H+ [cytosol] + D-Methionine [cytosol] + phosphate [cytosol]
   Genes: (SA21201_RS11455 or SA21201_RS11605) and (SA21201_RS11460 or SA21201_RS11610) and unknown gene
   MetaNetX MNXR3489

117. L-methionine S-oxide transport via ABC system
   ATP [cytosol] + H2O [cytosol] + L-Methionine Sulfoxide [extracellular space] → ADP [cytosol] + H+ [cytosol] + L-Methionine Sulfoxide [cytosol] + phosphate [cytosol]
   Genes: (SA21201_RS11605 or SA21201_RS11455) and (SA21201_RS11610 or SA21201_RS11460) and unknown gene
   MetaNetX MNXR3496

118. L-methionine R-oxide transport via ABC system
   ATP [cytosol] + H2O [cytosol] + L-methionine-R-sulfoxide [extracellular space] → ADP [cytosol] + H+ [cytosol] + L-methionine-R-sulfoxide [cytosol] + phosphate [cytosol]
   Genes: (SA21201_RS11610 or SA21201_RS11460) and unknown gene and (SA21201_RS11455 or SA21201_RS11605)
   MetaNetX MNXR27805

119. L-methionine transport via ABC system
   ATP [cytosol] + H2O [cytosol] + L-methionine [extracellular space] → ADP [cytosol] + H+ [cytosol] + L-methionine [cytosol] + phosphate [cytosol]
   Genes: 904731.3.1520_23.peg or 904731.3.1551_23.peg or 904731.3.1954_26.peg or 904731.3.1956_28.peg
   MetaNetX MNXR3503

120. L-methionine reversible transport via proton symport
   H+ [extracellular space] + L-methionine [extracellular space] ⇌ H+ [cytosol] + L-methionine [cytosol]
   Genes: 904731.3.373.peg

121. Menaquinone Secretion/ Uptake (Menaquinone 8)
   Menaquinone 8 [cytosol] ⇌ Menaquinone 8 [extracellular space]

122. mannitol transport via PEP:Pyr PTS
   D-Mannitol [extracellular space] + Phosphoenolpyruvate [cytosol] → D-Mannitol 1-phosphate [cytosol] + Pyruvate [cytosol]
   Genes: SA21201_RS11310 and SA21201_RS11300 and SA21201_RS14480 and unknown gene and SA21201_RS11300
   MetaNetX MNXR38088

123. manganese transport via ABC system, EC 3.6.3.35
   ATP [cytosol] + H2O [cytosol] + Mn2+ [extracellular space] → ADP [cytosol] + H+ [cytosol] + Mn2+ [cytosol] + phosphate [cytosol]
   Genes: SA21201_RS10740 and SA21201_RS10730 and unknown gene and SA21201_RS10735
   MetaNetX MNXR19986

124. manganese transport in via proton symport
   H+ [extracellular space] + Mn2+ [extracellular space] → H+ [cytosol] + Mn2+ [cytosol]
   Genes: SA21201_RS14370
   MetaNetX MNXR69476

125. Menaquinone 7 secretion
   Menaquinone 7 [cytosol] → Menaquinone 7 [extracellular space]

126. Nicotinic acid transport by proton symport reversible
   H+ [cytosol] + Nicotinate [cytosol] ⇌ H+ [extracellular space] + Nicotinate [extracellular space]

127. sodium transport out via proton antiport
   H+ [extracellular space] + Sodium [cytosol] → H+ [cytosol] + Sodium [extracellular space]
   Genes: (SA21201_RS16840 or SA21201_RS05930) or ((SA21201_RS05930 or SA21201_RS16840) and SA21201_RS05180)

128. Nicotinamide transport by proton symport reversible
   H+ [cytosol] + Nicotinamide [cytosol] ⇌ H+ [extracellular space] + Nicotinamide [extracellular space]
   MetaNetX MNXR29121

129. Neoprontosil transport via proton symport
   H+ [extracellular space] + Neoprontosil [extracellular space] ⇌ H+ [cytosol] + Neoprontosil [cytosol]

130. Transport of Ammonium ion, EC 3.2.1.18
   Ammonium [extracellular space] ⇌ Ammonium [cytosol]
   MetaNetX MNXR82602

131. nickel transport via ABC system, EC 3.6.3.24
   ATP [cytosol] + H2O [cytosol] + nickel [extracellular space] → ADP [cytosol] + H+ [cytosol] + nickel [cytosol] + phosphate [cytosol]
   Genes: SA21201_RS13660
   MetaNetX MNXR19978

132. nitrate transport in via proton symport
   H+ [extracellular space] + Nitrate [extracellular space] → H+ [cytosol] + Nitrate [cytosol]
   Genes: SA21201_RS05635
   MetaNetX MNXR3846

133. O2 transport in via diffusion
   O2 [extracellular space] → O2 [cytosol]

134. Olsalazine transport via proton symport
   H+ [extracellular space] + Olsalazine [extracellular space] ⇌ H+ [cytosol] + Olsalazine [cytosol]

135. Lead (Pb+2) ABC transporter
   ATP [cytosol] + H2O [cytosol] + Lead [cytosol] → ADP [cytosol] + H+ [cytosol] + Lead [extracellular space] + phosphate [cytosol]
   Genes: SA21201_RS07525
   MetaNetX MNXR94339

136. pimelate transport via diffusion, reversible
   Pimelate [extracellular space] ⇌ Pimelate [cytosol]

137. phosphate transport via ABC system, EC 3.6.3.27
   ATP [cytosol] + H2O [cytosol] + phosphate [extracellular space] → ADP [cytosol] + H+ [cytosol] + 2 phosphate [cytosol]
   Genes: SA21201_RS16830 and SA21201_RS16820 and SA21201_RS16815 and SA21201_RS16825
   MetaNetX MNXR4293

138. PIt6b irreversible
   H+ [extracellular space] + phosphate [extracellular space] → H+ [cytosol] + phosphate [cytosol]
   Genes: SA21201_RS10570

139. PIt7ir
   3 Sodium [extracellular space] + phosphate [extracellular space] → 3 Sodium [cytosol] + phosphate [cytosol]
   Genes: SA21201_RS13325

140. Pantothenate sodium symporter
   Sodium [extracellular space] + (R)-Pantothenate [extracellular space] → Sodium [cytosol] + (R)-Pantothenate [cytosol]
   Genes: 904731.3.568_1.peg
   MetaNetX MNXR103054

141. Diphosphate export via proton symport
   H+ [cytosol] + Diphosphate [cytosol] → H+ [extracellular space] + Diphosphate [extracellular space]
   Genes: SA21201_RS10570
   MetaNetX MNXR29077

142. Prontosil transport via proton symport
   H+ [extracellular space] + Prontosil [extracellular space] ⇌ H+ [cytosol] + Prontosil [cytosol]

143. Transport of Proline via Pat4
   L-proline [extracellular space] ⇌ L-proline [cytosol]
   Genes: SA21201_RS17120
   MetaNetX MNXR4457

144. L proline transport in via proton symport
   H+ [extracellular space] + L-proline [extracellular space] → H+ [cytosol] + L-proline [cytosol]
   Genes: SA21201_RS17120

145. Putrescine-ABC transport, EC 3.6.3.31
   ATP [cytosol] + H2O [cytosol] + Putrescine [extracellular space] → ADP [cytosol] + H+ [cytosol] + phosphate [cytosol] + Putrescine [cytosol]
   Genes: SA21201_RS14400 and unknown gene and SA21201_RS14395 and SA21201_RS14385 and unknown gene and SA21201_RS14390 and unknown gene
   MetaNetX MNXR29076

146. riboflavin transport in via proton symport reversible
   H+ [extracellular space] + Riboflavin [extracellular space] ⇌ H+ [cytosol] + Riboflavin [cytosol]
   Genes: SA21201_RS08215
   MetaNetX MNXR4624

147. salicin transport via PEP:Pyr PTS
   Phosphoenolpyruvate [cytosol] + Salicin [extracellular space] → Pyruvate [cytosol] + Salicin 6-phosphate [cytosol]
   Genes: unknown genes and SA21201_RS14480 and unknown genes
   MetaNetX MNXR55898

148. Sulfanilamide transport via proton symport
   H+ [extracellular space] + Sulfanilamide [extracellular space] ⇌ H+ [cytosol] + Sulfanilamide [cytosol]

149. D sorbitol transport via PEPPyr PTS
   Phosphoenolpyruvate [cytosol] + D-glucitol [extracellular space] → Pyruvate [cytosol] + D-Sorbitol 6-phosphate [cytosol]
   Genes: unknown genes and SA21201_RS14480 and unknown genes
   MetaNetX MNXR4785

150. L-serine reversible transport via proton symport
   H+ [extracellular space] + L-serine [extracellular space] ⇌ H+ [cytosol] + L-serine [cytosol]
   Genes: SA21201_RS05925 or SA21201_RS15030
   MetaNetX MNXR104352

151. Siroheme transport via ABC system
   ATP [cytosol] + H2O [cytosol] + Siroheme [extracellular space] → ADP [cytosol] + H+ [cytosol] + phosphate [cytosol] + Siroheme [cytosol]

152. sulfate transport in via proton symport
   H+ [extracellular space] + sulfate [extracellular space] ⇌ H+ [cytosol] + sulfate [cytosol]
   MetaNetX MNXR4870

153. spermidine transport via ABC system, EC 3.6.3.31
   ATP [cytosol] + H2O [cytosol] + Spermidine [extracellular space] → ADP [cytosol] + H+ [cytosol] + phosphate [cytosol] + Spermidine [cytosol]
   Genes: unknown genes and SA21201_RS14390 and SA21201_RS14400 and SA21201_RS14395 and unknown gene and SA21201_RS14385
   MetaNetX MNXR29075

154. Sulfasalazine transport via proton symport
   H+ [extracellular space] + Sulfasalazine [extracellular space] ⇌ H+ [cytosol] + Sulfasalazine [cytosol]

155. succinate transport via proton symport
   H+ [extracellular space] + Succinate [extracellular space] ⇌ H+ [cytosol] + Succinate [cytosol]
   MetaNetX MNXR4949

156. sucrose transport via PEP:Pyr PTS, EC 2.7.1.69
   Phosphoenolpyruvate [cytosol] + Sucrose [extracellular space] → Pyruvate [cytosol] + Sucrose 6-phosphate [cytosol]
   Genes: SA21201_RS05590 and unknown gene and SA21201_RS14480 and SA21201_RS05590
   MetaNetX MNXR4963

157. Sulfapyridine transport via proton symport
   H+ [extracellular space] + Sulfapyridine [extracellular space] ⇌ H+ [cytosol] + Sulfapyridine [cytosol]

158. 1 2 4-Triaminobenzene transport via proton symport
   H+ [extracellular space] + 1,2,4-Triaminobenzene [extracellular space] ⇌ H+ [cytosol] + 1,2,4-Triaminobenzene [cytosol]

159. Thymidine Transport in via Proton Symport Reversible
   H+ [extracellular space] + Thymidine [extracellular space] ⇌ H+ [cytosol] + Thymidine [cytosol]
   Genes: SA21201_RS10960
   MetaNetX MNXR5042

160. Thymidine Transport in via Sodium Symport
   Sodium [extracellular space] + Thymidine [extracellular space] → Sodium [cytosol] + Thymidine [cytosol]
   Genes: SA21201_RS12250
   MetaNetX MNXR104819

161. thiamine transport via ABC system
   ATP [cytosol] + H2O [cytosol] + Thiamin [extracellular space] → ADP [cytosol] + H+ [cytosol] + phosphate [cytosol] + Thiamin [cytosol]
   Genes: unknown gene and SA21201_RS08260 and SA21201_RS08255
   MetaNetX MNXR5051

162. Trimethylamine N-oxide transport via proton symport, reversible
   H+ [extracellular space] + Trimethylamine N-oxide [extracellular space] ⇌ H+ [cytosol] + Trimethylamine N-oxide [cytosol]

163. Trimethylamine transport via proton symport, reversible
   H+ [extracellular space] + trimethylamine [extracellular space] ⇌ H+ [cytosol] + trimethylamine [cytosol]

164. trehalose transport via PEP:Pyr PTS, EC 2.7.1.69
   Phosphoenolpyruvate [cytosol] + Trehalose [extracellular space] → Pyruvate [cytosol] + alpha,alpha-Trehalose 6-phosphate [cytosol]
   Genes: SA21201_RS09740 and unknown gene and SA21201_RS14480 and SA21201_RS09740
   MetaNetX MNXR5126

165. uracil transport in via proton symport
   H+ [extracellular space] + uracil [extracellular space] → H+ [cytosol] + uracil [cytosol]
   Genes: SA21201_RS03945

166. Urea Transport via Facilitate Diffusion
   Urea [extracellular space] ⇌ Urea [cytosol]
   Genes: SA21201_RS09530
   MetaNetX MNXR105156

167. Uridine Transport in via Proton Symport Reversible
   H+ [extracellular space] + Uridine [extracellular space] ⇌ H+ [cytosol] + Uridine [cytosol]
   Genes: SA21201_RS10960
   MetaNetX MNXR5310

168. Uridine Transport in via Sodium Symport
   Sodium [extracellular space] + Uridine [extracellular space] → Sodium [cytosol] + Uridine [cytosol]
   Genes: SA21201_RS12250
   MetaNetX MNXR105167

169. L-valine reversible transport via proton symport
   H+ [extracellular space] + L-valine [extracellular space] ⇌ H+ [cytosol] + L-valine [cytosol]
   Genes: SA21201_RS12910 or SA21201_RS12290
   MetaNetX MNXR5323

170. L-Valine Transport in via Sodium Symport
   Sodium [extracellular space] + L-valine [extracellular space] → Sodium [cytosol] + L-valine [cytosol]
   Genes: 904731.3.1682_27.peg or 904731.3.641_27.peg
   MetaNetX MNXR105189

171. xanthine transport in via proton symport
   H+ [extracellular space] + Xanthine [extracellular space] → H+ [cytosol] + Xanthine [cytosol]
   Genes: 904731.3.1600.peg

172. zinc transport via ABC system, EC 3.6.3.5
   ATP [cytosol] + H2O [cytosol] + Zinc [extracellular space] → ADP [cytosol] + H+ [cytosol] + phosphate [cytosol] + Zinc [cytosol]
   Genes: SA21201_RS05040 and unknown gene and SA21201_RS05035
   MetaNetX MNXR5385

173. Major Facilitator (Mfs) Tcdb:2.A.18.6.3
   L-glutamate [extracellular space] + Sodium [extracellular space] → L-glutamate [cytosol] + Sodium [cytosol]
   Genes: SA21201_RS05405

174. Free Diffusion
   formaldehyde [extracellular space] ⇌ formaldehyde [cytosol]
   MetaNetX MNXR99238

175. Major Facilitator(MFS) TCDB:2.A.1.14.6
   Chloride [extracellular space] ⇌ Chloride [cytosol]
   MetaNetX MNXR1218

176. 7-Aminoclonazepam transport, reversible, hypothetical reaction
   7-Aminoclonazepam [extracellular space] ⇌ 7-Aminoclonazepam [cytosol]

177. 7-Amino Nitrozepam transport, reversible, hypothetical reaction
   7-Amino Nitrozepam [extracellular space] ⇌ 7-Amino Nitrozepam [cytosol]

178. Chloramphenicol transport, reversible, hypothetical reaction
   Chloramphenicol [extracellular space] ⇌ Chloramphenicol [cytosol]

179. Clonazepam transport, reversible, hypothetical reaction
   Clonazepam [extracellular space] ⇌ Clonazepam [cytosol]

180. Nitrosochloramphenicol transport, reversible, hypothetical reaction
   Nitrosochloramphenicol [extracellular space] ⇌ Nitrosochloramphenicol [cytosol]

181. Nitrazepam transport, reversible, hypothetical reaction
   Nitrazepam, Benzalin, Neozepam [extracellular space] ⇌ Nitrazepam, Benzalin, Neozepam [cytosol]

182. Adenosylcobalamin transport via ABC system
   Adenosylcobalamin [extracellular space] + ATP [cytosol] + H2O [cytosol] → Adenosylcobalamin [cytosol] + ADP [cytosol] + H+ [cytosol] + phosphate [cytosol]
   Genes: 904731.3.2563_55.peg or 904731.3.665_55.peg
   MetaNetX MNXR79875

183. release of B12 by simple diffusion, reversible
   Adenosylcobalamin [cytosol] ⇌ Adenosylcobalamin [extracellular space]

184. Cob(1)alamin transport via ABC system, EC 3.6.3.33
   ATP [cytosol] + Cob(I)alamin [extracellular space] + H2O [cytosol] → ADP [cytosol] + Cob(I)alamin [cytosol] + H+ [cytosol] + phosphate [cytosol]
   MetaNetX MNXR81871

185. Cobalamin secretion
   Cob(I)alamin [cytosol] → Cob(I)alamin [extracellular space]

186. Copper transport via ABC system, EC 3.6.3.4
   ATP [cytosol] + Cu2+ [extracellular space] + H2O [cytosol] → ADP [cytosol] + Cu2+ [cytosol] + H+ [cytosol] + phosphate [cytosol]
   Genes: SA21201_RS07525
   MetaNetX MNXR19990

187. Copper export via ATPase, EC 3.6.3, 3.6.3.4
   ATP [cytosol] + Cu2+ [cytosol] + H2O [cytosol] → ADP [cytosol] + Cu2+ [extracellular space] + H+ [cytosol] + phosphate [cytosol]
   Genes: SA21201_RS07525
   MetaNetX MNXR19990

188. H+/K+ Gastric/Non-Gastric P-ATPase And ABC ATPase, EC 3.6.3.10, 3.6.3.12
   ATP [cytosol] + H2O [cytosol] + potassium [extracellular space] → ADP [cytosol] + H+ [extracellular space] + potassium [cytosol] + phosphate [cytosol]
   Genes: SA21201_RS16370 or SA21201_RS16375 or SA21201_RS16365
   MetaNetX MNXR100657

189. potassium transport via uniport reversible (facilitated diffusion)
   potassium [extracellular space] ⇌ potassium [cytosol]
   MetaNetX MNXR3189

190. potassium proton antiporter irreversible
   H+ [extracellular space] + potassium [cytosol] → H+ [cytosol] + potassium [extracellular space]
   Genes: SA21201_RS14460

191. ammonium transport out via K+ antiport
   potassium [cytosol] + Ammonium [extracellular space] → potassium [extracellular space] + Ammonium [cytosol]
   Genes: SA21201_RS15655
   MetaNetX MNXR83450

192. L-lysine reversible transport via proton symport
   H+ [extracellular space] + L-lysine [extracellular space] ⇌ H+ [cytosol] + L-lysine [cytosol]
   Genes: SA21201_RS14950
   MetaNetX MNXR3355

193. L-lysine transport out via proton antiport (cytoplasm to extracellular)
   H+ [extracellular space] + L-lysine [cytosol] → H+ [cytosol] + L-lysine [extracellular space]
   Genes: SA21201_RS11530

194. magnesium transport via ABC system, EC 3.6.3.2
   ATP [cytosol] + H2O [cytosol] + magnesium [extracellular space] → ADP [cytosol] + H+ [cytosol] + magnesium [cytosol] + phosphate [cytosol]
   MetaNetX MNXR3513

195. magnesium transport in/out via permease (no H+)
   magnesium [cytosol] ⇌ magnesium [extracellular space]
   Genes: SA21201_RS05415 or SA21201_RS05585
   MetaNetX MNXR3516

196. nitrite transport in via proton symport, reversible
   H+ [extracellular space] + Nitrite [extracellular space] ⇌ H+ [cytosol] + Nitrite [cytosol]
   Genes: (SA21201_RS12295 or SA21201_RS05710) or SA21201_RS05635
   MetaNetX MNXR101984

197. nitrate transport in via nitrite antiport
   Nitrite [cytosol] + Nitrate [extracellular space] → Nitrite [extracellular space] + Nitrate [cytosol]
   Genes: 904731.3.436_15.peg

198. ornithine transport via diffusion (extracellular to periplasm)
   Ornithine [extracellular space] ⇌ Ornithine [cytosol]
   MetaNetX MNXR102223

199. Y+Lat2 Utilized Transport
   L-arginine [extracellular space] + Ornithine [cytosol] ⇌ L-arginine [cytosol] + Ornithine [extracellular space]
   Genes: 904731.3.1288.peg or 904731.3.2007.peg
   MetaNetX MNXR30738

200. D-ribose transport out via ABC system
   ATP [cytosol] + H2O [cytosol] + D-ribose [cytosol] → ADP [cytosol] + H+ [cytosol] + phosphate [cytosol] + D-ribose [extracellular space]
   Genes: unknown genes and SA21201_RS12470 and unknown gene
   MetaNetX MNXR69860

201. D-ribose transport via ABC system, EC 3.6.3.17
   ATP [cytosol] + H2O [cytosol] + D-ribose [extracellular space] → ADP [cytosol] + H+ [cytosol] + phosphate [cytosol] + D-ribose [cytosol]
   Genes: (unknown gene and SA21201_RS12470 and unknown genes or SA21201_RS12465
   MetaNetX MNXR69860